Fatty acid degradation in Saccharomyces cerevisiae S288C
Subsystem of Model Exported from COBRA Toolbox (hongzhonglu/yeast_GEM_multi_omics_analysis), a genome-scale metabolic model of Saccharomyces cerevisiae S288C. It holds 30 reactions and 4 genes.

1. acetyl-CoA C-acetyltransferase (r_0103)
   2 acetyl-CoA ⇌ acetoacetyl-CoA + CoA  (cytoplasm)
   Genes: ERG10

2. acetyl-CoA C-acetyltransferase (r_0104)
   2 acetyl-CoA ⇌ acetoacetyl-CoA + CoA  (cytoplasm)
   Genes: ERG10

3. acyl-CoA oxidase (hexadecanoyl-CoA) (r_0123)
   oxygen + palmitoyl-CoA → hexadec-2-enoyl-CoA + hydrogen peroxide  (cytoplasm)
   Genes: POX1

4. 2-enoyl-CoA hydratase (3-hydroxyhexadecanoyl-CoA) (r_2251)
   H2O + hexadec-2-enoyl-CoA → (S)-3-hydroxypalmitoyl-CoA  (cytoplasm)
   Genes: FOX2

5. 3-hydroxyacyl-CoA dehydrogenase (3-oxohexadecanoyl-CoA) (r_2268)
   (S)-3-hydroxypalmitoyl-CoA + NAD → 3-oxopalmitoyl-CoA + H+ + NADH  (cytoplasm)
   Genes: FOX2

6. acetyl-CoA C-acyltransferase (myristoyl-CoA) (r_0102)
   3-oxopalmitoyl-CoA + CoA → acetyl-CoA + myristoyl-CoA  (cytoplasm)
   Genes: POT1

7. acyl-CoA oxidase (tetradecanoyl-CoA) (r_0125)
   myristoyl-CoA + oxygen → hydrogen peroxide + trans-tetradec-2-enoyl-CoA  (cytoplasm)
   Genes: POX1

8. 2-enoyl-CoA hydratase (3-hydroxytetradecanoyl-CoA) (r_2250)
   H2O + trans-tetradec-2-enoyl-CoA → (S)-3-hydroxytetradecanoyl-CoA  (cytoplasm)
   Genes: FOX2

9. 3-hydroxyacyl-CoA dehydrogenase (3-oxotetradecanoyl-CoA) (r_0057)
   (S)-3-hydroxytetradecanoyl-CoA + NAD → 3-oxotetradecanoyl-CoA + H+ + NADH  (cytoplasm)
   Genes: FOX2

10. acetyl-CoA C-acyltransferase (lauroyl-CoA) (r_0105)
   3-oxotetradecanoyl-CoA + CoA → acetyl-CoA + lauroyl-CoA  (cytoplasm)
   Genes: POT1

11. acyl-CoA oxidase (dodecanoyl-CoA) (r_0121)
   lauroyl-CoA + oxygen → hydrogen peroxide + trans-dodec-2-enoyl-CoA  (cytoplasm)
   Genes: POX1

12. 2-enoyl-CoA hydratase (3-hydroxydodecanoyl-CoA) (r_2249)
   H2O + trans-dodec-2-enoyl-CoA → (R)-3-hydroxylauroyl-CoA  (cytoplasm)
   Genes: FOX2

13. 3-hydroxyacyl-CoA dehydrogenase (3-oxododecanoyl-CoA) (r_2267)
   (R)-3-hydroxylauroyl-CoA + NAD → 3-oxolauroyl-CoA + H+ + NADH  (cytoplasm)
   Genes: FOX2

14. acetyl-CoA C-acyltransferase (decanoyl-CoA) (r_0107)
   3-oxolauroyl-CoA + CoA → acetyl-CoA + decanoyl-CoA  (cytoplasm)
   Genes: POT1

15. acyl-CoA oxidase (decanoyl-CoA) (r_0120)
   decanoyl-CoA + oxygen → hydrogen peroxide + trans-dec-2-enoyl-CoA  (cytoplasm)
   Genes: POX1

16. 2-enoyl-CoA hydratase (3-hydroxydecanoyl-CoA) (r_2248)
   H2O + trans-dec-2-enoyl-CoA → (R)-3-hydroxydecanoyl-CoA  (cytoplasm)
   Genes: FOX2

17. 3-hydroxyacyl-CoA dehydrogenase (3-oxodecanoyl-CoA) (r_2266)
   (R)-3-hydroxydecanoyl-CoA + NAD → 3-oxodecanoyl-CoA + H+ + NADH  (cytoplasm)
   Genes: FOX2

18. acetyl-CoA C-acyltransferase (octanoyl-CoA) (r_0106)
   3-oxodecanoyl-CoA + CoA → acetyl-CoA + octanoyl-CoA  (cytoplasm)
   Genes: POT1

19. acyl-CoA oxidase (octanoyl-CoA) (r_2238)
   octanoyl-CoA + oxygen → hydrogen peroxide + trans-oct-2-enoyl-CoA  (cytoplasm)
   Genes: POX1

20. 2-enoyl-CoA hydratase (3-hydroxyoctanoyl-CoA) (r_2256)
   4 H+ + H2O + trans-oct-2-enoyl-CoA → (R)-3-hydroxyoctanoyl-CoA  (cytoplasm)
   Genes: FOX2
   Note: MetaNetX ID curated (PR #220) | model.S(608,950) curated (PR #222)

21. 3-hydroxyacyl-CoA dehydrogenase (3-oxooctanoyl-CoA) (r_2273)
   NAD + (R)-3-hydroxyoctanoyl-CoA → H+ + NADH + 3-oxooctanoyl-CoA  (cytoplasm)
   Genes: FOX2

22. acetyl-CoA C-acyltransferase (hexanoyl-CoA) (r_2285)
   CoA + 3-oxooctanoyl-CoA → acetyl-CoA + hexanoyl-CoA  (cytoplasm)
   Genes: POT1

23. acyl-CoA oxidase (hexanoyl-CoA) (r_2237)
   oxygen + hexanoyl-CoA → hydrogen peroxide + trans-hex-2-enoyl-CoA  (cytoplasm)
   Genes: POX1
   Note: MetaNetX ID curated (PR #220)

24. 2-enoyl-CoA hydratase (3-hydroxyhexanoyl-CoA) (r_2255)
   H2O + trans-hex-2-enoyl-CoA → (R)-3-hydroxyhexanoyl-CoA  (cytoplasm)
   Genes: FOX2

25. 3-hydroxyacyl-CoA dehydrogenase (3-oxohexanoyl-CoA) (r_2272)
   NAD + (R)-3-hydroxyhexanoyl-CoA → H+ + NADH + 3-oxohexanoyl-CoA  (cytoplasm)
   Genes: FOX2

26. acetyl-CoA C-acyltransferase (butanoyl-CoA) (r_2284)
   CoA + 3-oxohexanoyl-CoA → acetyl-CoA + butanoyl-CoA  (cytoplasm)
   Genes: POT1

27. acyl-CoA oxidase (butanoyl-CoA) (r_2236)
   oxygen + butanoyl-CoA → hydrogen peroxide + but-2-enoyl-CoA  (cytoplasm)
   Genes: POX1
   Note: MetaNetX ID curated (PR #220)

28. 2-enoyl-CoA hydratase (3-hydroxybutanoyl-CoA) (r_2254)
   H2O + but-2-enoyl-CoA → 4 H+ + (R)-3-hydroxybutanoyl-CoA  (cytoplasm)
   Genes: FOX2
   Note: model.S(608,948) curated (PR #222)

29. 3-hydroxyacyl-CoA dehydrogenase (3-oxobutanoyl-CoA) (r_2271)
   NAD + (R)-3-hydroxybutanoyl-CoA → H+ + NADH + acetoacetyl-CoA  (cytoplasm)
   Genes: FOX2

30. acetyl-CoA C-acyltransferase (acetyl-CoA) (r_2283)
   CoA + acetoacetyl-CoA → 2 acetyl-CoA  (cytoplasm)
   Genes: POT1

Genes: FOX2, POT1, ERG10, POX1